# Biosynthesis of amino acids - Lactiplantibacillus koreensis CBA3605
KEGG pathway lks01230
Organism: Lactiplantibacillus koreensis CBA3605
Derived from the reference map by orthology, which does not show that the pathway is active here.
Only part of this genome's gene assignments is listed here.
Class: Pathway map

Reactions
- Phosphoenolpyruvate => Pyruvate. ATP + Pyruvate <=> ADP + Phosphoenolpyruvate (R00200, EC 2.7.1.40). Catalysed by pyruvate kinase: pyk (C5Z25_01035).
